AGORA2 Campylobacter jejuni subsp jejuni LMG 23264: Glyoxylate and dicarboxylate metabolism
Organism: Campylobacter jejuni subsp jejuni LMG 23264
8 reactions and 9 genes.

1. Formate Dehydrogenase, EC 1.2.1.2
   Formate + NAD+ → CO2 + NADH  (cytosol)
   Genes: CJE110_RS07385

2. Formamide hydro-lyase
   Formamide ⇌ hydrogen cyanide + H2O  (cytosol)
   Genes: CJE110_RS06380 or CJE110_RS06375

3. Glycolaldehyde Dehydrogenase, EC 1.2.1.21
   glycolaldehyde + H2O + NAD+ → glycolate + 2 H+ + NADH  (cytosol)
   Genes: CJE110_RS06350

4. Glycolate oxidase, EC 1.1.3.15
   glycolate + O2 → glyoxylate + Hydrogen peroxide  (cytosol)
   Genes: CJE110_RS02750

5. Glyoxylate Oxidase
   glyoxylate + H2O + NAD+ → 2 H+ + NADH + oxalate(2-)  (cytosol)
   Genes: WP_002872872.1

6. Glyoxylate:NADP+ oxidoreductase (CoA-oxalylating)
   CoA + glyoxylate + NADP+ ⇌ NADPH + oxalyl-CoA  (cytosol)
   Genes: WP_002874622.1 or WP_002803271.1

7. Glycoaldehyde:CO2 ligase, EC 4.1.1.40
   CO2 + glycolaldehyde → H+ + 3-hydroxypyruvate  (cytosol)
   Genes: CJE110_RS03255

8. (S)-2-Hydroxy-acid:oxygen 2-oxidoreductase
   O2 + (S)-2-Hydroxy acid ⇌ 2-Oxocarboxylate + Hydrogen peroxide  (cytosol)
   Genes: CJE110_RS02750

Genes: CJE110_RS07385, CJE110_RS06380, CJE110_RS06375, CJE110_RS06350, CJE110_RS03255, WP_002872872.1, WP_002874622.1, WP_002803271.1, CJE110_RS02750